One subsystem of reduced_model_ZeLa_P2_Bio146 (LewisLabUCSD/iCHO3K), a genome-scale metabolic model of an organism or community that the file does not name: 3 reactions and 199 genes.

- h2o + protein-omega-n-(adenosine-5'-diphosphate-d-ribosyl)-l-arginine -> protein-l-arginine + adpribose c15h21n5o14p2 in the cytosol. [Protein ADP-Ribosylarginine] Hydrolase, encoded by Adprh.
- atp c10h12n5o13p3 + protein-tyrosine -> adp c10h12n5o10p2 + protein tyrosine phosphate in the cytosol. Receptor Protein-Tyrosine Kinase, encoded by Fgr or Matk or Dyrk4 or Btk or Fyn or Clk1 or Insrr or Musk or Map2k3 or Flt4 or Epha3 or Ros1 or Styk1 or Tnk2 or Ltk or Erbb3 or Map2k4 or Tie1 or Fgfr2 or Fgfr3 or Tesk2 or Epha8 or LOC100774072 or Map2k7 or Fgfr1 or Tyro3 or Jak2 or Abl1 or Ptk6 or Hck or Bmx or Flt1 or Csk or Dyrk1b or Tyk2 or Jak3 or Met or Ephb6 or Tesk1 or LOC100771767 or Frk or LOC100774485 or Ttk or Clk4 or Itk or Pdgfrb or LOC100767740 or Epha4 or Tek or Ptk2b or Flt3 or Map2k2 or Dyrk2 or Kdr or Ephb2 or Pdgfra or Epha7 or Tec or Blk or Map2k5 or Igf1r or Ntrk3 or Erbb2 or Lmtk3 or Epha2 or Abl2 or Dyrk3 or Epha5 or Egfr or Epha1 or Fer or Mertk or Ephb1 or Kit or Dyrk1a or Fgfr4 or Jak1 or Ddr2 or Mst1r or Lmtk2 or Syk or Ret or Axl or Spryd3 or Pbk or Ror2 or Ptk2 or Alk or Insr or Peak1 or Tnk1 or Clk2 or Erbb4 or Clk3 or Prag1 or Fes or Csf1r or Ephb3 or Lck or Epha10 or Ror1 or Ephb4 or Src or Ntrk1 or Ddr1 or Lyn.
- h2o + protein tyrosine phosphate -> phosphate + protein-tyrosine in the cytosol. Protein-Tyrosine-Phosphate Phosphohydrolase, encoded by Mtmr3 or Ptprz1 or Ptpro or Cdkn3 or Ptprn2 or Dusp9 or Mtmr4 or Ptpn5 or Eya4 or Ptp4a2 or LOC100755361 or Dusp15 or Ssh2 or Dusp4 or Ptpre or Ptpn4 or LOC100757114 or Dusp18 or Dusp19 or Dusp2 or LOC100758361 or Ptpn20 or Dusp5 or Ptpn12 or Ptpn6 or Dusp22 or Cdc14b or Ubash3a or Ptprd or LOC100760949 or Ptpn1 or Dusp3 or Ptprg or Ptpn14 or Dusp26 or Ptprm or Ptprc or Ssh3 or LOC100762307 or Ptpn7 or Ptpn22 or Ptp4a1 or LOC100763249 or Dusp29 or Ptpmt1 or Pten or LOC100764354 or Dusp6 or Ptpn23 or Ptprr or Ptprh or Ptprb or Ptpn3 or Ptprj or Dusp7 or Cdc25b or Ptpn9 or LOC100766206 or Ptprf or Epm2a or Ptpru or Cdc25a or Dusp14 or Styxl2 or Dusp8 or LOC100768982 or Eya2 or Dusp1 or Ptpra or Pgp or Ptprs or Dusp11 or Ptpn11 or Dusp23 or Eya3 or Ptprt or Cdc14a or Eya1 or Ptp4a3 or Ssh1 or Ptpn18 or Cdc25c or Acp1 or Dusp10 or Ptprq or Dusp16 or Dusp12 or LOC103158664 or Ptpn2 or Ptpn21 or LOC113830718 or Dusp28.

Subsystem: PROTEIN MODIFICATION